Organism: Mycoplasma mobile
Category: Metabolite Pathway / Metabolic
Propagated by homology from SMP0653539

Description:
The metabolism of 1-Acyl-sn-glycero-3-phosphoethanolamine compounds represents a tightly coordinated sequence of biosynthetic and degradative processes that connect lipid metabolism with central carbon pathways such as glycolysis. The pathway typically begins with the formation of glycerol 3-phosphate, generated through the NADPH-dependent reduction of dihydroxyacetone phosphate (DHAP) by glycerol-3-phosphate dehydrogenase, linking the lipid pathway to glycolytic intermediates. This glycerol 3-phosphate then serves as a foundational scaffold for phospholipid biosynthesis. In the first acylation step, glycerol-3-phosphate acyltransferase transfers an acyl group from a corresponding acyl-CoA (such as lauroyl-, myristoyl-, or palmitoyl-CoA) to the sn-1 position, producing a lysophosphatidic acid (LysoPA) species. A second acyl chain, typically unsaturated, is added at the sn-2 position by 1-acylglycerol-3-phosphate O-acyltransferase, forming a fully acylated phosphatidic acid (PA). This PA is then activated by CDP-diglyceride synthetase using cytidine triphosphate (CTP) to yield CDP-diacylglycerol (CDP-DG), a key intermediate in the biosynthesis of phospholipids. Through the action of phosphatidylserine synthase, L-serine is incorporated to form phosphatidylserine (PS), which is subsequently decarboxylated by phosphatidylserine decarboxylase to produce phosphatidylethanolamine (PE). This PE can then undergo N-acylation of its ethanolamine headgroup, catalyzed by phospholipase A1, which transfers an additional acyl group (often saturated) from an acyl-CoA to form 1-Acyl-sn-glycero-3-phosphoethanolamine (N-acyl-PE). At this point, the N-acyl-PE molecule may function as a membrane-associated signaling or structural lipid. However, it can also be routed back into central metabolism. Glycerophosphoryl diester phosphodiesterase hydrolyzes the compound to yield 1-acyl-sn-glycerol 3-phosphate, ethanolamine, and a proton. The liberated ethanolamine is further catabolized by ethanolamine ammonia-lyase, which converts it into acetaldehyde and ammonia. Acetaldehyde is then oxidized by acetaldehyde dehydrogenase in the presence of NAD⁺ and Coenzyme A to form acetyl-CoA, a core metabolic intermediate that feeds directly into the TCA cycle or glycolysis via the acetyl-CoA.

Pathway: 2-Acyl-sn-glycero-3-phosphoglycerol (N-C16:1) metabolism (SMP0682769)